Wood-Ljungdahl Pathway in Eggerthella sp YY7918
Subsystem of AGORA2 Eggerthella sp YY7918, a genome-scale metabolic model of Eggerthella sp YY7918, version 2.01. It holds 6 reactions.

1. CODH/Acetyl-CoA synthase (Wood-Ljundahl), EC 2.3.1.169
   CO2 + CoA + Reduced ferredoxin + Methylcorrinoid iron sulfur protein → Acetyl-CoA + Corrinoid Iron sulfur protein + Oxidized ferredoxin + H2O + H+  (cytosol)

2. Methyltetrahydrofolate:corrinoid/iron-sulfur protein methyltransferase (MeTr), EC 2.1.1.258
   5-Methyltetrahydrofolate + Corrinoid Iron sulfur protein ⇌ Methylcorrinoid iron sulfur protein + 5,6,7,8-Tetrahydrofolate  (cytosol)

3. Formate Dehydrogenase(Ferredoxin dependent)
   CO2 + Reduced ferredoxin ⇌ Oxidized ferredoxin + Formate + H+  (cytosol)

4. Ferredoxin NADPH linked hydrogenase
   Reduced ferredoxin + H+ + NADPH ⇌ Oxidized ferredoxin + 2 Hydrogen + NADP+  (cytosol)

5. Ferredoxin NADH linked hydrogenase
   Reduced ferredoxin + H+ + NADH ⇌ Oxidized ferredoxin + 2 Hydrogen + NAD+  (cytosol)

6. 5,10-methylenetetrahydrofolate reductase (Ferredoxin) Electron bifurcating, EC 1.5.7.1
   Oxidized ferredoxin + 3 H+ + 5,10-Methylenetetrahydrofolate + 2 NADH ⇌ 5-Methyltetrahydrofolate + Reduced ferredoxin + 2 NAD+  (cytosol)